Lactobacillus plantarum strain S2T10D (Tjmoutinho/Lactobacillus): Anthocyanin biosynthesis
Organism: Lactiplantibacillus plantarum
6 reactions and 1 gene.
The model file names no subsystems; reactions are grouped by the subsystem or pathway that their identifiers have in BiGG, VMH, KEGG or MetaCyc, so a group may be only a fragment of its pathway.

reaction | equation | compartment | EC | gene rule | PMID
rxn07670_c: hydroxycinnamoyl-CoA:anthocyanidin 3,5-diglucoside 5-O-glucoside-6'''-O-hydroxycinnamoyltransferase | 4-Coumaroyl-CoA + Pelargonin ⇌ CoA + Pelargonidin 3-O-beta-D-glucoside 5-O-(6-coumaroyl-beta-D-glucoside) | cytosol | 2.3.1.153 | 1590_._478_._peg_._215 | -
rxn07721_c: hydroxycinnamoyl-CoA:anthocyanidin 3,5-diglucoside 5-O-glucoside-6'''-O-hydroxycinnamoyltransferase | Caffeoyl-CoA + Cyanin ⇌ CoA + Cyanidin 3-glucoside 5-caffeoylglucoside | cytosol | 2.3.1.153 | 1590_._478_._peg_._215 | -
rxn07734_c: hydroxycinnamoyl-CoA:anthocyanidin 3,5-diglucoside 5-O-glucoside-6'''-O-hydroxycinnamoyltransferase | Caffeoyl-CoA + Delphin ⇌ CoA + Delphinidin 3-glucoside 5-caffoyl-glucoside | cytosol | 2.3.1.153 | 1590_._478_._peg_._215 | -
rxn07673_c: hydroxycinnamoyl-CoA:anthocyanidin 3,5-diglucoside 5-O-glucoside-6'''-O-hydroxycinnamoyltransferase | 4-Coumaroyl-CoA + Delphin ⇌ CoA + Delphinidin 3-O-beta-D-glucoside 5-O-(6-coumaroyl-beta-D-glucoside) | cytosol | 2.3.1.153 | 1590_._478_._peg_._215 | -
rxn07720_c: hydroxycinnamoyl-CoA:anthocyanidin 3,5-diglucoside 5-O-glucoside-6'''-O-hydroxycinnamoyltransferase | Caffeoyl-CoA + Pelargonin ⇌ CoA + Pelargonidin 3-glucoside 5-caffeoylglucoside | cytosol | 2.3.1.153 | 1590_._478_._peg_._215 | -
rxn07672_c: hydroxycinnamoyl-CoA:anthocyanidin 3,5-diglucoside 5-O-glucoside-6'''-O-hydroxycinnamoyltransferase | 4-Coumaroyl-CoA + Cyanin ⇌ CoA + Cyanidin 3-O-beta-D-glucoside 5-O-(6-coumaroyl-beta-D-glucoside) | cytosol | 2.3.1.153 | 1590_._478_._peg_._215 | -